Glycerophospholipid metabolism in Streptococcus agalactiae GB00887
Subsystem of AGORA2 Streptococcus agalactiae GB00887, a genome-scale metabolic model of Streptococcus agalactiae GB00887, version 2.01. It holds 134 reactions and 44 genes.

1. 14-methyl-hexa-decanoyl-ACP[acyl-carrier-protein] transferase, EC 2.3.1.180
   14-methyl-hexa-decanoyl-ACP + Coenzyme A ⇌ acyl carrier protein + fa12coa,Anteiso-C17:0 CoA Anteisoheptadecanoyl-CoA  (cytosol)
   Genes: WP_001044784.1 or SAG0345_RS117015

2. 2-methylbutanoyl-CoA[acyl-carrier-protein] transferase, EC 2.3.1.180
   2-methylbutanoyl-CoA(4-) + acyl carrier protein ⇌ 2-methylbutanoyl-ACP,2-methylbutyryl-ACP + Coenzyme A  (cytosol)
   Genes: WP_001044784.1 or SAG0345_RS117015

3. 12-methyl-tetra-decanoyl-ACP[acyl-carrier-protein] transferase, EC 2.3.1.180
   12-methyl-tetra-decanoyl-ACP + Coenzyme A ⇌ acyl carrier protein + fa4coa,Anteiso-C15:0 CoA Anteisopentadecanoyl-CoA  (cytosol)
   Genes: WP_001044784.1 or SAG0345_RS117015

4. 2-methylpropionyl-CoA[acyl-carrier-protein] transferase, EC 2.3.1.180
   acyl carrier protein + isobutyryl-CoA(4-) ⇌ 2-methylpropionyl-ACP,isobutyryl-ACP + Coenzyme A  (cytosol)
   Genes: SAG0345_RS117015 or WP_001044784.1

5. 14-methyl-pentadecanoyl-ACP[acyl-carrier-protein] transferase, EC 2.3.1.180
   14-methyl-pentadecanoyl-ACP + Coenzyme A ⇌ acyl carrier protein + fa6coa,Iso-C16:0 CoA Isohexadecanoyl-CoA  (cytosol)
   Genes: WP_001044784.1 or SAG0345_RS117015

6. 15-methyl-hexa-decanoyl-ACP[acyl-carrier-protein] transferase, EC 2.3.1.180
   15-methyl-hexa-decanoyl-ACP + Coenzyme A ⇌ acyl carrier protein + fa11coa, Iso-C17:0 CoA Isoheptadecanoyl-CoA  (cytosol)
   Genes: SAG0345_RS117015 or WP_001044784.1

7. 13-methyl-tetra-decanoyl-ACP[acyl-carrier-protein] transferase, EC 2.3.1.180
   13-methyl-tetra-decanoyl-ACP + Coenzyme A ⇌ acyl carrier protein + fa3coa,Iso-C15:0 CoA Isopentadecanoyl-CoA  (cytosol)
   Genes: WP_001044784.1 or SAG0345_RS117015

8. 12-methyl-tridecanoyl-ACP[acyl-carrier-protein] transferase, EC 2.3.1.180
   12-methyl-tridecanoyl-ACP + Coenzyme A ⇌ acyl carrier protein + fa1coa,Iso-C14:0 CoA Isotetradecanoyl-CoA  (cytosol)
   Genes: WP_001044784.1 or SAG0345_RS117015

9. 3-methylbutanoyl-CoA[acyl-carrier-protein] transferase, EC 2.3.1.180
   acyl carrier protein + Isovaleryl-CoA ⇌ 3-methylbutanoyl-ACP,isovaleryl-ACP + Coenzyme A  (cytosol)
   Genes: WP_001044784.1 or SAG0345_RS117015

10. hexadecanoyl-ACP[acyl-carrier-protein] transferase, EC 2.3.1.180
   Coenzyme A + Palmitoyl-ACP (n-C16:0ACP) ⇌ acyl carrier protein + Palmitoyl-CoA (n-C16:0CoA)  (cytosol)
   Genes: SAG0345_RS117015 or WP_001044784.1

11. stearyl-ACP[acyl-carrier-protein] transferase, EC 2.3.1.180
   Coenzyme A + Octadecanoyl-ACP (n-C18:0ACP) ⇌ acyl carrier protein + Stearoyl-CoA (n-C18:0CoA)  (cytosol)
   Genes: WP_001044784.1 or SAG0345_RS117015

12. tetradecanoyl-ACP[acyl-carrier-protein] transferase, EC 2.3.1.180
   Coenzyme A + Myristoyl-ACP (n-C14:0ACP) ⇌ acyl carrier protein + Tetradecanoyl-CoA (n-C14:0CoA)  (cytosol)
   Genes: WP_001044784.1 or SAG0345_RS117015

13. myristoyl-1-acylglycerol-3-phosphate O-acyltransferase, EC 2.3.1.51
   1-tetradecanoyl-sn-glycerol 3-phosphate + Tetradecanoyl-CoA (n-C14:0CoA) → Coenzyme A + 1,2-ditetradecanoyl-sn-glycerol 3-phosphate  (cytosol)
   Genes: SAG0345_RS118310

14. CDP-diacylglycerol synthetase (n-C14:0), EC 2.7.7.41
   CTP + proton + 1,2-ditetradecanoyl-sn-glycerol 3-phosphate → CDP-1,2-ditetradecanoylglycerol + Diphosphate  (cytosol)
   Genes: QOR44_RS09075 or SAG0345_RS111035

15. Phosphatidylglycerol synthase (n-C14:0), EC 2.7.8.5
   CDP-1,2-ditetradecanoylglycerol + Glycerol 3-phosphate → CMP + proton + Phosphatidylglycerophosphate (ditetradecanoyl, n-C14:0)  (cytosol)
   Genes: SAG0345_RS1000000120470 or SAG0345_RS116345 or WP_000976003.1

16. phosphatidylglycerol phosphate phosphatase (n-C14:0), EC 3.1.3.27
   Water + Phosphatidylglycerophosphate (ditetradecanoyl, n-C14:0) → Phosphatidylglycerol (ditetradecanoyl, n-C14:0) + hydrogenphosphate  (cytosol)
   Genes: SAG0345_RS114260

17. myristoyl-cardiolipin synthase, EC 2.7.8.-
   2 Phosphatidylglycerol (ditetradecanoyl, n-C14:0) ⇌ cardiolipin (tetratetradecanoyl, n-C14:0) + Glycerol  (cytosol)
   Genes: SAG0345_RS115095

18. palmitoyl-cardiolipin synthase, EC 2.7.8.-
   2 Phosphatidylglycerol (dihexadecanoyl, n-C16:0) ⇌ cardiolipin (tetrahexadecanoyl, n-C16:0) + Glycerol  (cytosol)
   Genes: SAG0345_RS115095

19. stearoyl-cardiolipin synthase, EC 2.7.8.-
   2 Phosphatidylglycerol (dioctadecanoyl, n-C18:0) ⇌ cardiolipin (tetraoctadecanoyl, n-C18:0) + Glycerol  (cytosol)
   Genes: SAG0345_RS115095

20. anteisopentadecanoyl-cardiolipin synthase, EC 2.7.8.-
   2 Phosphatidylglycerol (12-methyl-tetradecanoyl, anteiso-C15) ⇌ cardiolipin (12-methyl-tetradecanoyl, anteiso-C15) + Glycerol  (cytosol)
   Genes: SAG0345_RS115095

21. anteisoheptadecanoyl-cardiolipin synthase, EC 2.7.8.-
   2 Phosphatidylglycerol (14-methyl-hexadecanoyl, anteiso-C17) ⇌ cardiolipin (14-methyl-hexadecanoyl, anteiso-C17) + Glycerol  (cytosol)
   Genes: SAG0345_RS115095

22. isotetradecanoyl-cardiolipin synthase, EC 2.7.8.-
   2 Phosphatidylglycerol (12-methyltridecanoyl, iso-C14) ⇌ cardiolipin (12-methyl-tridecanoyl, iso-C14) + Glycerol  (cytosol)
   Genes: SAG0345_RS115095

23. isopentadecanoyl-cardiolipin synthase, EC 2.7.8.-
   2 Phosphatidylglycerol (13-methyltetradecanoyl, iso-C15) ⇌ cardiolipin (13-methyl-tetradecanoyl, iso-C15) + Glycerol  (cytosol)
   Genes: SAG0345_RS115095

24. isohexadecanoyl-cardiolipin synthase, EC 2.7.8.-
   2 Phosphatidylglycerol (14-methylpentadecanoyl, iso-C16) ⇌ cardiolipin (14-methyl-pentadecanoyl, iso-C16) + Glycerol  (cytosol)
   Genes: SAG0345_RS115095

25. isoheptadecanoyl-cardiolipin synthase, EC 2.7.8.-
   2 Phosphatidylglycerol (15-methyl-hexadecanoyl, iso-C17) ⇌ cardiolipin (15-methyl-hexadecanoyl, iso-C17) + Glycerol  (cytosol)
   Genes: SAG0345_RS115095

26. Glycerol dehydrogenase, EC 1.1.1.6
   Glycerol + Nicotinamide adenine dinucleotide → glycerone + proton + Nicotinamide adenine dinucleotide - reduced  (cytosol)
   Genes: (SAG0345_RS111685 or QOR44_RS09470 or WP_000862124.1 or SAG0345_RS119810) or (SAG0345_RS119810 or WP_000862124.1 or SAG0345_RS111685 or QOR44_RS09470)

27. Glycerol Kinase, EC 2.7.1.30
   ATP + Glycerol → ADP + Glycerol 3-phosphate + proton  (cytosol)
   Genes: SAG0345_RS119525 or glpK

28. glycerol-3-phosphate acyltransferase (C12:0), EC 2.3.1.15
   Dodecanoyl-ACP (n-C12:0ACP) + Glycerol 3-phosphate → 1-acyl-sn-glycerol 3-phosphate(2-) + acyl carrier protein  (cytosol)
   Genes: WP_001021319.1 or (SAG0345_RS117620 and SAG0345_RS117385)

29. 1-tetradecanoyl-sn-glycerol 3-phosphate O-acyltransferase (n-C12:0), EC 2.3.1.51
   1-acyl-sn-glycerol 3-phosphate(2-) + Dodecanoyl-ACP (n-C12:0ACP) → acyl carrier protein + 1,2-didodecanoyl-sn-glycerol 3-phosphate  (cytosol)
   Genes: SAG0345_RS118310

30. CDP-diacylglycerol synthetase (n-C12:0), EC 2.7.7.41
   CTP + proton + 1,2-didodecanoyl-sn-glycerol 3-phosphate → CDP-1,2-didodecanoylglycerol + Diphosphate  (cytosol)
   Genes: QOR44_RS09075 or SAG0345_RS111035

31. Phosphatidylglycerol synthase (n-C12:0), EC 2.7.8.5
   CDP-1,2-didodecanoylglycerol + Glycerol 3-phosphate → CMP + proton + Phosphatidylglycerophosphate (didodecanoyl, n-C12:0)  (cytosol)
   Genes: WP_000976003.1 or SAG0345_RS116345 or SAG0345_RS1000000120470

32. phosphatidylglycerol phosphate phosphatase (n-C14:0), EC 3.1.3.27
   Water + Phosphatidylglycerophosphate (didodecanoyl, n-C12:0) → Phosphatidylglycerol (didodecanoyl, n-C12:0) + hydrogenphosphate  (cytosol)
   Genes: SAG0345_RS114260

33. glycerol-3-phosphate acyltransferase (C14:0), EC 2.3.1.15
   Glycerol 3-phosphate + Myristoyl-ACP (n-C14:0ACP) → 1-tetradecanoyl-sn-glycerol 3-phosphate + acyl carrier protein  (cytosol)
   Genes: WP_001021319.1 or (SAG0345_RS117385 and SAG0345_RS117620)

34. 1-tetradecanoyl-sn-glycerol 3-phosphate O-acyltransferase (n-C14:0), EC 2.3.1.51
   1-tetradecanoyl-sn-glycerol 3-phosphate + Myristoyl-ACP (n-C14:0ACP) → acyl carrier protein + 1,2-ditetradecanoyl-sn-glycerol 3-phosphate  (cytosol)
   Genes: SAG0345_RS118310

35. glycerol-3-phosphate acyltransferase (C14:1), EC 2.3.1.15
   Glycerol 3-phosphate + cis-tetradec-7-enoyl-[acyl-carrier protein] (n-C14:1) → 1-tetradec-7-enoyl-sn-glycerol 3-phosphate + acyl carrier protein  (cytosol)
   Genes: WP_001021319.1 or (SAG0345_RS117620 and SAG0345_RS117385)

36. 1-tetradec-7-enoyl-sn-glycerol 3-phosphate O-acyltransferase (n-C14:1), EC 2.3.1.51
   1-tetradec-7-enoyl-sn-glycerol 3-phosphate + cis-tetradec-7-enoyl-[acyl-carrier protein] (n-C14:1) → acyl carrier protein + 1,2-ditetradec-7-enoyl-sn-glycerol 3-phosphate  (cytosol)
   Genes: SAG0345_RS118310

37. CDP-diacylglycerol synthetase (n-C14:1), EC 2.7.7.41
   CTP + proton + 1,2-ditetradec-7-enoyl-sn-glycerol 3-phosphate → CDP-1,2-ditetradec-7-enoylglycerol + Diphosphate  (cytosol)
   Genes: SAG0345_RS111035 or QOR44_RS09075

38. Phosphatidylglycerol synthase (n-C14:1), EC 2.7.8.5
   CDP-1,2-ditetradec-7-enoylglycerol + Glycerol 3-phosphate → CMP + proton + Phosphatidylglycerophosphate (ditetradec-7-enoyl, n-C14:1)  (cytosol)
   Genes: SAG0345_RS1000000120470 or SAG0345_RS116345 or WP_000976003.1

39. phosphatidylglycerol phosphate phosphatase (n-C14:1), EC 3.1.3.27
   Water + Phosphatidylglycerophosphate (ditetradec-7-enoyl, n-C14:1) → Phosphatidylglycerol (ditetradec-7-enoyl, n-C14:1) + hydrogenphosphate  (cytosol)
   Genes: SAG0345_RS114260

40. glycerol-3-phosphate acyltransferase (C16:0), EC 2.3.1.15
   Glycerol 3-phosphate + Palmitoyl-ACP (n-C16:0ACP) → 1-hexadecanoyl-sn-glycerol 3-phosphate + acyl carrier protein  (cytosol)
   Genes: WP_001021319.1 or (SAG0345_RS117620 and SAG0345_RS117385)

41. palmitoyl-1-acylglycerol-3-phosphate O-acyltransferase, EC 2.3.1.51
   1-hexadecanoyl-sn-glycerol 3-phosphate + Palmitoyl-CoA (n-C16:0CoA) → Coenzyme A + 1,2-dihexadecanoyl-sn-glycerol 3-phosphate  (cytosol)
   Genes: SAG0345_RS118310

42. CDP-diacylglycerol synthetase (n-C16:0), EC 2.7.7.41
   CTP + proton + 1,2-dihexadecanoyl-sn-glycerol 3-phosphate → CDP-1,2-dihexadecanoylglycerol + Diphosphate  (cytosol)
   Genes: SAG0345_RS111035 or QOR44_RS09075

43. Phosphatidylglycerol synthase (n-C16:0), EC 2.7.8.5
   CDP-1,2-dihexadecanoylglycerol + Glycerol 3-phosphate → CMP + proton + Phosphatidylglycerophosphate (dihexadecanoyl, n-C16:0)  (cytosol)
   Genes: WP_000976003.1 or SAG0345_RS1000000120470 or SAG0345_RS116345

44. phosphatidylglycerol phosphate phosphatase (n-C16:0), EC 3.1.3.27
   Water + Phosphatidylglycerophosphate (dihexadecanoyl, n-C16:0) → Phosphatidylglycerol (dihexadecanoyl, n-C16:0) + hydrogenphosphate  (cytosol)
   Genes: SAG0345_RS114260

45. 1-hexadecanoyl-sn-glycerol 3-phosphate O-acyltransferase (n-C16:0), EC 2.3.1.51
   1-hexadecanoyl-sn-glycerol 3-phosphate + Palmitoyl-ACP (n-C16:0ACP) → acyl carrier protein + 1,2-dihexadecanoyl-sn-glycerol 3-phosphate  (cytosol)
   Genes: SAG0345_RS118310

46. glycerol-3-phosphate acyltransferase (C16:1), EC 2.3.1.15
   Glycerol 3-phosphate + cis-hexadec-9-enoyl-[acyl-carrier protein] (n-C16:1) → 1-hexadec-9-enoyl-sn-glycerol 3-phosphate + acyl carrier protein  (cytosol)
   Genes: WP_001021319.1 or (SAG0345_RS117620 and SAG0345_RS117385)

47. 1-hexadec-7-enoyl-sn-glycerol 3-phosphate O-acyltransferase (n-C16:1), EC 2.3.1.51
   1-hexadec-9-enoyl-sn-glycerol 3-phosphate + cis-hexadec-9-enoyl-[acyl-carrier protein] (n-C16:1) → acyl carrier protein + 1,2-dihexadec-9-enoyl-sn-glycerol 3-phosphate  (cytosol)
   Genes: SAG0345_RS118310

48. CDP-diacylglycerol synthetase (n-C16:1), EC 2.7.7.41
   CTP + proton + 1,2-dihexadec-9-enoyl-sn-glycerol 3-phosphate → CDP-1,2-dihexadec-9-enoylglycerol + Diphosphate  (cytosol)
   Genes: SAG0345_RS111035 or QOR44_RS09075

49. Phosphatidylglycerol synthase (n-C16:1), EC 2.7.8.5
   CDP-1,2-dihexadec-9-enoylglycerol + Glycerol 3-phosphate → CMP + proton + Phosphatidylglycerophosphate (dihexadec-9-enoyl, n-C16:1)  (cytosol)
   Genes: WP_000976003.1 or SAG0345_RS1000000120470 or SAG0345_RS116345

50. phosphatidylglycerol phosphate phosphatase (n-C16:1), EC 3.1.3.27
   Water + Phosphatidylglycerophosphate (dihexadec-9-enoyl, n-C16:1) → Phosphatidylglycerol (dihexadec-9-enoyl, n-C16:1) + hydrogenphosphate  (cytosol)
   Genes: SAG0345_RS114260

51. glycerol-3-phosphate acyltransferase (C18:0), EC 2.3.1.15
   Glycerol 3-phosphate + Octadecanoyl-ACP (n-C18:0ACP) → 1-octadecanoyl-sn-glycerol 3-phosphate + acyl carrier protein  (cytosol)
   Genes: WP_001021319.1 or (SAG0345_RS117385 and SAG0345_RS117620)

52. stearoyl-1-acylglycerol-3-phosphate O-acyltransferase, EC 2.3.1.51
   1-octadecanoyl-sn-glycerol 3-phosphate + Stearoyl-CoA (n-C18:0CoA) → Coenzyme A + 1,2-dioctadecanoyl-sn-glycerol 3-phosphate  (cytosol)
   Genes: SAG0345_RS118310

53. CDP-diacylglycerol synthetase (n-C18:0), EC 2.7.7.41
   CTP + proton + 1,2-dioctadecanoyl-sn-glycerol 3-phosphate → CDP-1,2-dioctadecanoylglycerol + Diphosphate  (cytosol)
   Genes: QOR44_RS09075 or SAG0345_RS111035

54. Phosphatidylglycerol synthase (n-C18:0), EC 2.7.8.5
   CDP-1,2-dioctadecanoylglycerol + Glycerol 3-phosphate → CMP + proton + Phosphatidylglycerophosphate (dioctadecanoyl, n-C18:0)  (cytosol)
   Genes: SAG0345_RS116345 or SAG0345_RS1000000120470 or WP_000976003.1

55. phosphatidylglycerol phosphate phosphatase (n-C18:0), EC 3.1.3.27
   Water + Phosphatidylglycerophosphate (dioctadecanoyl, n-C18:0) → Phosphatidylglycerol (dioctadecanoyl, n-C18:0) + hydrogenphosphate  (cytosol)
   Genes: SAG0345_RS114260

56. Phosphatidylserine syntase (n-C18:0), EC 2.7.8.8
   CDP-1,2-dioctadecanoylglycerol + L-serine → CMP + proton + phosphatidylserine (dioctadecanoyl, n-C18:0)  (cytosol)

57. Phosphatidylserine decarboxylase (n-C18:0), EC 4.1.1.65
   proton + phosphatidylserine (dioctadecanoyl, n-C18:0) → Carbon dioxide + phosphatidylethanolamine (dioctadecanoyl, n-C18:0)  (cytosol)

58. Phosphatidate phosphatase (n-C18:0), EC 3.1.3.4
   Water + 1,2-dioctadecanoyl-sn-glycerol 3-phosphate → 1,2-Diacyl-sn-glycerol (dioctadecanoyl, n-C18:0) + hydrogenphosphate  (cytosol)

59. diacylglycerol kinase (n-C18:0), EC 2.7.1.107
   1,2-Diacyl-sn-glycerol (dioctadecanoyl, n-C18:0) + ATP → ADP + proton + 1,2-dioctadecanoyl-sn-glycerol 3-phosphate  (cytosol)
   Genes: SAG0345_RS113280 or WP_000177410.1 or WP_000744288.1 or WP_000833762.1

60. 1-octadecanoyl-sn-glycerol 3-phosphate O-acyltransferase (n-C18:0), EC 2.3.1.51
   1-octadecanoyl-sn-glycerol 3-phosphate + Octadecanoyl-ACP (n-C18:0ACP) → acyl carrier protein + 1,2-dioctadecanoyl-sn-glycerol 3-phosphate  (cytosol)
   Genes: SAG0345_RS118310

61. glycerol-3-phosphate acyltransferase (C18:1), EC 2.3.1.15
   Glycerol 3-phosphate + cis-octadec-11-enoyl-[acyl-carrier protein] (n-C18:1) → 1-octadec-11-enoyl-sn-glycerol 3-phosphate + acyl carrier protein  (cytosol)
   Genes: WP_001021319.1 or (SAG0345_RS117385 and SAG0345_RS117620)

62. 1-octadec-7-enoyl-sn-glycerol 3-phosphate O-acyltransferase (n-C18:1), EC 2.3.1.51
   1-octadec-11-enoyl-sn-glycerol 3-phosphate + cis-octadec-11-enoyl-[acyl-carrier protein] (n-C18:1) → acyl carrier protein + 1,2-dioctadec-11-enoyl-sn-glycerol 3-phosphate  (cytosol)
   Genes: SAG0345_RS118310

63. CDP-diacylglycerol synthetase (n-C18:1), EC 2.7.7.41
   CTP + proton + 1,2-dioctadec-11-enoyl-sn-glycerol 3-phosphate → CDP-1,2-dioctadec-11-enoylglycerol + Diphosphate  (cytosol)
   Genes: QOR44_RS09075 or SAG0345_RS111035

64. Phosphatidylglycerol synthase (n-C18:1), EC 2.7.8.5
   CDP-1,2-dioctadec-11-enoylglycerol + Glycerol 3-phosphate → CMP + proton + Phosphatidylglycerophosphate (dioctadec-11-enoyl, n-C18:1)  (cytosol)
   Genes: SAG0345_RS1000000120470 or SAG0345_RS116345 or WP_000976003.1

65. phosphatidylglycerol phosphate phosphatase (n-C18:1), EC 3.1.3.27
   Water + Phosphatidylglycerophosphate (dioctadec-11-enoyl, n-C18:1) → Phosphatidylglycerol (dioctadec-11-enoyl, n-C18:1) + hydrogenphosphate  (cytosol)
   Genes: SAG0345_RS114260

66. anteisopentadecanoyl-glycerol-3-phosphate O-acyltransferase, EC 2.3.1.15
   fa4coa,Anteiso-C15:0 CoA Anteisopentadecanoyl-CoA + Glycerol 3-phosphate + proton → 1-anteisopentadecanoyl-sn-glycerol 3-phosphate (12-methyl-tetradecanoyl, anteiso-C15) + Coenzyme A  (cytosol)
   Genes: WP_001021319.1 or (SAG0345_RS117385 and SAG0345_RS117620)

67. anteisopentadecanoyl-1-acylglycerol-3-phosphate O-acyltransferase, EC 2.3.1.51
   1-anteisopentadecanoyl-sn-glycerol 3-phosphate (12-methyl-tetradecanoyl, anteiso-C15) + fa4coa,Anteiso-C15:0 CoA Anteisopentadecanoyl-CoA → Coenzyme A + proton + 1,2-dianteisopentadecanoyl-sn-glycerol 3-phosphate (12-methyl-tetradecanoyl, anteiso-C15)  (cytosol)
   Genes: SAG0345_RS118310

68. anteisopentadecanoyl-phosphatidate cytidylyltransferase, EC 2.7.7.41
   CTP + proton + 1,2-dianteisopentadecanoyl-sn-glycerol 3-phosphate (12-methyl-tetradecanoyl, anteiso-C15) → CDP-1,2-dianteisopentadecanoylglycerol (12-methyl-tetradecanoyl, anteiso-C15) + Diphosphate  (cytosol)
   Genes: QOR44_RS09075 or SAG0345_RS111035

69. anteisopentadecanoyl-CDPdiacylglycerolsn-glycerol-3-phosphate 3-phosphatidyltransferase, EC 2.7.8.5
   CDP-1,2-dianteisopentadecanoylglycerol (12-methyl-tetradecanoyl, anteiso-C15) + Glycerol 3-phosphate → CMP + proton + Phosphatidylglycerophosphate (12-methyl-tetradecanoyl, anteiso-C15)  (cytosol)
   Genes: WP_000976003.1 or SAG0345_RS1000000120470 or SAG0345_RS116345

70. anteisopentadecanoyl-Phosphatidylglycerophosphate phosphohydrolase, EC 3.1.3.27
   Water + Phosphatidylglycerophosphate (12-methyl-tetradecanoyl, anteiso-C15) → Phosphatidylglycerol (12-methyl-tetradecanoyl, anteiso-C15) + hydrogenphosphate  (cytosol)
   Genes: SAG0345_RS114260

71. anteisoheptadecanoyl-glycerol-3-phosphate O-acyltransferase, EC 2.3.1.15
   fa12coa,Anteiso-C17:0 CoA Anteisoheptadecanoyl-CoA + Glycerol 3-phosphate → 1-anteisoheptadecanoyl-sn-glycerol 3-phosphate (14-methyl-hexadecanoyl, anteiso-C17) + Coenzyme A  (cytosol)
   Genes: WP_001021319.1 or (SAG0345_RS117385 and SAG0345_RS117620)

72. anteisoheptadecanoyl-1-acylglycerol-3-phosphate O-acyltransferase, EC 2.3.1.51
   1-anteisoheptadecanoyl-sn-glycerol 3-phosphate (14-methyl-hexadecanoyl, anteiso-C17) + fa12coa,Anteiso-C17:0 CoA Anteisoheptadecanoyl-CoA → Coenzyme A + 1,2-dianteisoheptadecanoyl-sn-glycerol 3-phosphate (14-methyl-hexadecanoyl, anteiso-C17)  (cytosol)
   Genes: SAG0345_RS118310

73. anteisoheptadecanoyl-phosphatidate cytidylyltransferase, EC 2.7.7.41
   CTP + proton + 1,2-dianteisoheptadecanoyl-sn-glycerol 3-phosphate (14-methyl-hexadecanoyl, anteiso-C17) → CDP-1,2-dianteisoheptadecanoylglycerol (14-methyl-hexadecanoyl, anteiso-C17) + Diphosphate  (cytosol)
   Genes: SAG0345_RS111035 or QOR44_RS09075

74. anteisoheptadecanoyl-CDPdiacylglycerolsn-glycerol-3-phosphate 3-phosphatidyltransferase, EC 2.7.8.5
   CDP-1,2-dianteisoheptadecanoylglycerol (14-methyl-hexadecanoyl, anteiso-C17) + Glycerol 3-phosphate → CMP + proton + Phosphatidylglycerophosphate (14-methyl-hexadecanoyl, anteiso-C17)  (cytosol)
   Genes: SAG0345_RS116345 or SAG0345_RS1000000120470 or WP_000976003.1

75. anteisoheptadecanoyl-Phosphatidylglycerophosphate phosphohydrolase, EC 3.1.3.27
   Water + Phosphatidylglycerophosphate (14-methyl-hexadecanoyl, anteiso-C17) → Phosphatidylglycerol (14-methyl-hexadecanoyl, anteiso-C17) + hydrogenphosphate  (cytosol)
   Genes: SAG0345_RS114260

76. anteisoheptadecanoyl-CDPdiacylglycerol-serine O-phosphatidyltransferase, EC 2.7.8.8
   CDP-1,2-dianteisoheptadecanoylglycerol (14-methyl-hexadecanoyl, anteiso-C17) + L-serine → CMP + proton + Phosphatidylserine (14-methyl-hexadecanoyl, anteiso-C17)  (cytosol)

77. anteisoheptadecanoyl-phosphatidylserine decarboxylase, EC 4.1.1.65
   proton + Phosphatidylserine (14-methyl-hexadecanoyl, anteiso-C17) → Carbon dioxide + Phosphatidylethanolamine (14-methyl-hexadecanoyl, anteiso-C17)  (cytosol)

78. anteisoheptadecanoyl-phosphatidic acid phosphatase, EC 3.1.3.4
   Water + 1,2-dianteisoheptadecanoyl-sn-glycerol 3-phosphate (14-methyl-hexadecanoyl, anteiso-C17) → 1,2-Dianteisoheptadecanoyl-sn-glycerol + hydrogenphosphate  (cytosol)

79. anteisoheptadecanoyl-UDP-glucosyltransferase (monoglucosyl)
   1,2-Dianteisoheptadecanoyl-sn-glycerol + UDPglucose ⇌ proton + Monoglucosyl-1,2 dianteisoheptadecanoylglycerol + UDP  (cytosol)

80. anteisoheptadecanoyl-UDP-glucosyltransferase (diglucosyl)
   Monoglucosyl-1,2 dianteisoheptadecanoylglycerol + UDPglucose ⇌ Diglucosyl-1,2 dianteisoheptadecanoylglycerol + proton + UDP  (cytosol)

81. anteisoheptadecanoyl-Diacylglycerol kinase, EC 2.7.1.107
   1,2-Dianteisoheptadecanoyl-sn-glycerol + ATP → ADP + proton + 1,2-dianteisoheptadecanoyl-sn-glycerol 3-phosphate (14-methyl-hexadecanoyl, anteiso-C17)  (cytosol)
   Genes: SAG0345_RS113280 or WP_000833762.1 or WP_000177410.1 or WP_000744288.1

82. isotetradecanoyl-glycerol-3-phosphate O-acyltransferase, EC 2.3.1.15
   Glycerol 3-phosphate + proton + fa1coa,Iso-C14:0 CoA Isotetradecanoyl-CoA → 1-isotetradecanoyl-sn-glycerol 3-phosphate (12-methyl-tridecanoyl, iso-C14) + Coenzyme A  (cytosol)
   Genes: WP_001021319.1 or (SAG0345_RS117620 and SAG0345_RS117385)

83. isotetradecanoyl-1-acylglycerol-3-phosphate O-acyltransferase, EC 2.3.1.51
   1-isotetradecanoyl-sn-glycerol 3-phosphate (12-methyl-tridecanoyl, iso-C14) + fa1coa,Iso-C14:0 CoA Isotetradecanoyl-CoA → Coenzyme A + proton + 1,2-diisotetradecanoyl-sn-glycerol 3-phosphate (12-methyl-tridecanoyl, iso-C14)  (cytosol)
   Genes: SAG0345_RS118310

84. isotetradecanoyl-phosphatidate cytidylyltransferase, EC 2.7.7.41
   CTP + proton + 1,2-diisotetradecanoyl-sn-glycerol 3-phosphate (12-methyl-tridecanoyl, iso-C14) → CDP-1,2-diisotetradecanoylglycerol (12-methyl-tridecanoyl, iso-C14) + Diphosphate  (cytosol)
   Genes: SAG0345_RS111035 or QOR44_RS09075

85. isotetradecanoyl-CDPdiacylglycerolsn-glycerol-3-phosphate 3-phosphatidyltransferase, EC 2.7.8.5
   CDP-1,2-diisotetradecanoylglycerol (12-methyl-tridecanoyl, iso-C14) + Glycerol 3-phosphate → CMP + proton + Phosphatidylglycerophosphate (12-methyltridecanoyl, iso-C14)  (cytosol)
   Genes: WP_000976003.1 or SAG0345_RS116345 or SAG0345_RS1000000120470

86. isotetradecanoyl-Phosphatidylglycerophosphate phosphohydrolase, EC 3.1.3.27
   Water + Phosphatidylglycerophosphate (12-methyltridecanoyl, iso-C14) → Phosphatidylglycerol (12-methyltridecanoyl, iso-C14) + hydrogenphosphate  (cytosol)
   Genes: SAG0345_RS114260

87. isopentadecanoyl-glycerol-3-phosphate O-acyltransferase, EC 2.3.1.15
   Glycerol 3-phosphate + proton + fa3coa,Iso-C15:0 CoA Isopentadecanoyl-CoA → 1-isopentadecanoyl-sn-glycerol 3-phosphate (13-methyl-tetradecanoyl, iso-C15) + Coenzyme A  (cytosol)
   Genes: WP_001021319.1 or (SAG0345_RS117385 and SAG0345_RS117620)

88. isopentadecanoyl-1-acylglycerol-3-phosphate O-acyltransferase, EC 2.3.1.51
   1-isopentadecanoyl-sn-glycerol 3-phosphate (13-methyl-tetradecanoyl, iso-C15) + fa3coa,Iso-C15:0 CoA Isopentadecanoyl-CoA → Coenzyme A + proton + 1,2-diisopentadecanoyl-sn-glycerol 3-phosphate (13-methyl-tetradecanoyl, iso-C15)  (cytosol)
   Genes: SAG0345_RS118310

89. isopentadecanoyl-phosphatidate cytidylyltransferase, EC 2.7.7.41
   CTP + proton + 1,2-diisopentadecanoyl-sn-glycerol 3-phosphate (13-methyl-tetradecanoyl, iso-C15) → CDP-1,2-diisopentadecanoylglycerol (13-methyl-tetradecanoyl, iso-C15) + Diphosphate  (cytosol)
   Genes: SAG0345_RS111035 or QOR44_RS09075

90. isopentadecanoyl-CDPdiacylglycerolsn-glycerol-3-phosphate 3-phosphatidyltransferase, EC 2.7.8.5
   CDP-1,2-diisopentadecanoylglycerol (13-methyl-tetradecanoyl, iso-C15) + Glycerol 3-phosphate → CMP + proton + Phosphatidylglycerophosphate (13-methyltetradecanoyl, iso-C15)  (cytosol)
   Genes: SAG0345_RS116345 or SAG0345_RS1000000120470 or WP_000976003.1

91. isopentadecanoyl-Phosphatidylglycerophosphate phosphohydrolase, EC 3.1.3.27
   Water + Phosphatidylglycerophosphate (13-methyltetradecanoyl, iso-C15) → Phosphatidylglycerol (13-methyltetradecanoyl, iso-C15) + hydrogenphosphate  (cytosol)
   Genes: SAG0345_RS114260

92. isohexadecanoyl-glycerol-3-phosphate O-acyltransferase, EC 2.3.1.15
   Glycerol 3-phosphate + proton + fa6coa,Iso-C16:0 CoA Isohexadecanoyl-CoA → 1-isohexadecanoyl-sn-glycerol 3-phosphate (14-methyl-pentadecanoyl, iso-C16) + Coenzyme A  (cytosol)
   Genes: WP_001021319.1 or (SAG0345_RS117385 and SAG0345_RS117620)

93. isohexadecanoyl-1-acylglycerol-3-phosphate O-acyltransferase, EC 2.3.1.51
   1-isohexadecanoyl-sn-glycerol 3-phosphate (14-methyl-pentadecanoyl, iso-C16) + fa6coa,Iso-C16:0 CoA Isohexadecanoyl-CoA → Coenzyme A + proton + 1,2-diisohexadecanoyl-sn-glycerol 3-phosphate (14-methyl-pentadecanoyl, iso-C16)  (cytosol)
   Genes: SAG0345_RS118310

94. isohexadecanoyl-phosphatidate cytidylyltransferase, EC 2.7.7.41
   CTP + proton + 1,2-diisohexadecanoyl-sn-glycerol 3-phosphate (14-methyl-pentadecanoyl, iso-C16) → CDP-1,2-diisohexadecanoylglycerol (14-methyl-pentadecanoyl, iso-C16) + Diphosphate  (cytosol)
   Genes: QOR44_RS09075 or SAG0345_RS111035

95. isohexadecanoyl-CDPdiacylglycerolsn-glycerol-3-phosphate 3-phosphatidyltransferase, EC 2.7.8.5
   CDP-1,2-diisohexadecanoylglycerol (14-methyl-pentadecanoyl, iso-C16) + Glycerol 3-phosphate → CMP + proton + Phosphatidylglycerophosphate (14-methylpentadecanoyl, iso-C16)  (cytosol)
   Genes: SAG0345_RS1000000120470 or SAG0345_RS116345 or WP_000976003.1

96. isohexadecanoyl-Phosphatidylglycerophosphate phosphohydrolase, EC 3.1.3.27
   Water + Phosphatidylglycerophosphate (14-methylpentadecanoyl, iso-C16) → Phosphatidylglycerol (14-methylpentadecanoyl, iso-C16) + hydrogenphosphate  (cytosol)
   Genes: SAG0345_RS114260

97. isoheptadecanoyl-glycerol-3-phosphate O-acyltransferase, EC 2.3.1.15
   Glycerol 3-phosphate + fa11coa, Iso-C17:0 CoA Isoheptadecanoyl-CoA → 1-isoheptadecanoyl-sn-glycerol 3-phosphate (15-methyl-hexadecanoyl, iso-C17) + Coenzyme A  (cytosol)
   Genes: WP_001021319.1 or (SAG0345_RS117385 and SAG0345_RS117620)

98. isoheptadecanoyl-1-acylglycerol-3-phosphate O-acyltransferase, EC 2.3.1.51
   1-isoheptadecanoyl-sn-glycerol 3-phosphate (15-methyl-hexadecanoyl, iso-C17) + fa11coa, Iso-C17:0 CoA Isoheptadecanoyl-CoA → Coenzyme A + 1,2-diisoheptadecanoyl-sn-glycerol 3-phosphate (15-methyl-hexadecanoyl, iso-C17)  (cytosol)
   Genes: SAG0345_RS118310

99. isoheptadecanoyl-phosphatidate cytidylyltransferase, EC 2.7.7.41
   CTP + proton + 1,2-diisoheptadecanoyl-sn-glycerol 3-phosphate (15-methyl-hexadecanoyl, iso-C17) → CDP-1,2-diisoheptadecanoylglycerol (15-methyl-hexadecanoyl, iso-C17) + Diphosphate  (cytosol)
   Genes: QOR44_RS09075 or SAG0345_RS111035

100. isoheptadecanoyl-CDPdiacylglycerolsn-glycerol-3-phosphate 3-phosphatidyltransferase, EC 2.7.8.5
   CDP-1,2-diisoheptadecanoylglycerol (15-methyl-hexadecanoyl, iso-C17) + Glycerol 3-phosphate → CMP + proton + Phosphatidylglycerophosphate (15-methyl-hexadecanoyl, iso-C17)  (cytosol)
   Genes: SAG0345_RS116345 or SAG0345_RS1000000120470 or WP_000976003.1

101. isoheptadecanoyl-Phosphatidylglycerophosphate phosphohydrolase, EC 3.1.3.27
   Water + Phosphatidylglycerophosphate (15-methyl-hexadecanoyl, iso-C17) → Phosphatidylglycerol (15-methyl-hexadecanoyl, iso-C17) + hydrogenphosphate  (cytosol)
   Genes: SAG0345_RS114260

102. isoheptadecanoyl-CDPdiacylglycerol-serine O-phosphatidyltransferase, EC 2.7.8.8
   CDP-1,2-diisoheptadecanoylglycerol (15-methyl-hexadecanoyl, iso-C17) + L-serine → CMP + proton + Phosphatidylserine (15-methyl-hexadecanoyl, iso-C17)  (cytosol)

103. isoheptadecanoyl-phosphatidylserine decarboxylase, EC 4.1.1.65
   proton + Phosphatidylserine (15-methyl-hexadecanoyl, iso-C17) → Carbon dioxide + Phosphatidylethanolamine (15-methyl-hexadecanoyl, iso-C17)  (cytosol)

104. isoheptadecanoyl-phosphatidic acid phosphatase, EC 3.1.3.4
   Water + 1,2-diisoheptadecanoyl-sn-glycerol 3-phosphate (15-methyl-hexadecanoyl, iso-C17) → 1,2-Diisoheptadecanoyl-sn-glycerol + hydrogenphosphate  (cytosol)

105. isoheptadecanoyl-Diacylglycerol kinase, EC 2.7.1.107
   1,2-Diisoheptadecanoyl-sn-glycerol + ATP → ADP + proton + 1,2-diisoheptadecanoyl-sn-glycerol 3-phosphate (15-methyl-hexadecanoyl, iso-C17)  (cytosol)
   Genes: SAG0345_RS113280 or WP_000744288.1 or WP_000177410.1 or WP_000833762.1

106. glycerol-3-phosphate cytidylyltransferase, EC 2.7.7.39
   CTP + Glycerol 3-phosphate + proton → CDPglycerol + Diphosphate  (cytosol)

107. Glycerol-3-Phosphate Dehydrogenase (NAD), EC 1.1.1.94
   Glycerol 3-phosphate + Nicotinamide adenine dinucleotide ⇌ Dihydroxyacetone phosphate + proton + Nicotinamide adenine dinucleotide - reduced  (cytosol)
   Genes: SAG0345_RS116720 or SAG0345_RS116720

108. Alkaline Phosphatase, EC 3.1.3.1
   Dihydroxyacetone phosphate + Water → glycerone + hydrogenphosphate  (cytosol)
   Genes: QOR44_RS06790

109. glycerol-3-phosphate dehydrogenase (NADP), EC 1.1.1.94
   Glycerol 3-phosphate + Nicotinamide adenine dinucleotide phosphate → Dihydroxyacetone phosphate + proton + Nicotinamide adenine dinucleotide phosphate - reduced  (cytosol)
   Genes: SAG0345_RS116720 or SAG0345_RS116720

110. glycerol-3-phosphate dehydrogenase (ubiquinone-8), EC 1.1.99.5
   Glycerol 3-phosphate + Ubiquinone-8 → Dihydroxyacetone phosphate + Ubiquinol-8  (cytosol)
   Genes: WP_000166109.1

111. glycerol 3 phosphate dehydrogenase FAD, EC 1.1.5.3
   Flavin adenine dinucleotide oxidized + Glycerol 3-phosphate → Dihydroxyacetone phosphate + Flavin adenine dinucleotide reduced  (cytosol)
   Genes: WP_000166109.1

112. glycerol 3 phosphate oxidase, EC 1.1.3.21
   Glycerol 3-phosphate + O2 → Dihydroxyacetone phosphate + Hydrogen peroxide  (cytosol)
   Genes: WP_000396081.1 or SAG0345_RS119530

113. apolipoprotein N acyl transferase, EC 2.3.1.-
   Acetyl-CoA + Water + 2,3,4,5-Tetrahydrodipicolinate ⇌ N Acetyl L 2 amino 6 oxopimelate + Coenzyme A  (cytosol)
   Genes: 1154936.3.598.peg

114. CTP:D-fructose-6-phosphate 1-phosphotransferase
   CTP + D-Fructose 6-phosphate ⇌ CDP + D-Fructose 1,6-bisphosphate + proton  (cytosol)
   Genes: SAG0345_RS118960

115. diacylglycerol kinase (n-C12:0), EC 2.7.1.107
   1,2-Diacyl-sn-glycerol (didodecanoyl, n-C12:0) + ATP → ADP + proton + 1,2-didodecanoyl-sn-glycerol 3-phosphate  (cytosol)
   Genes: SAG0345_RS113280 or WP_000177410.1 or WP_000744288.1 or WP_000833762.1

116. diacylglycerol kinase (n-C14:0), EC 2.7.1.107
   1,2-Diacyl-sn-glycerol (ditetradecanoyl, n-C14:0) + ATP → ADP + proton + 1,2-ditetradecanoyl-sn-glycerol 3-phosphate  (cytosol)
   Genes: WP_000744288.1 or WP_000177410.1 or WP_000833762.1 or SAG0345_RS113280

117. diacylglycerol kinase (n-C14:1), EC 2.7.1.107
   1,2-Diacyl-sn-glycerol (ditetradec-7-enoyl, n-C14:1) + ATP → ADP + proton + 1,2-ditetradec-7-enoyl-sn-glycerol 3-phosphate  (cytosol)
   Genes: WP_000177410.1 or WP_000833762.1 or WP_000744288.1 or SAG0345_RS113280

118. diacylglycerol kinase (n-C16:0), EC 2.7.1.107
   1,2-Diacyl-sn-glycerol (dihexadecanoyl, n-C16:0) + ATP → ADP + proton + 1,2-dihexadecanoyl-sn-glycerol 3-phosphate  (cytosol)
   Genes: SAG0345_RS113280 or WP_000177410.1 or WP_000744288.1 or WP_000833762.1

119. diacylglycerol kinase (n-C16:1), EC 2.7.1.107
   1,2-Diacyl-sn-glycerol (dihexadec-9-enoyl, n-C16:1) + ATP → ADP + proton + 1,2-dihexadec-9-enoyl-sn-glycerol 3-phosphate  (cytosol)
   Genes: WP_000177410.1 or WP_000744288.1 or WP_000833762.1 or SAG0345_RS113280

120. diacylglycerol kinase (n-C18:1), EC 2.7.1.107
   1,2-Diacyl-sn-glycerol (dioctadec-11-enoyl, n-C18:1) + ATP → ADP + proton + 1,2-dioctadec-11-enoyl-sn-glycerol 3-phosphate  (cytosol)
   Genes: SAG0345_RS113280 or WP_000833762.1 or WP_000177410.1 or WP_000744288.1

121. Ethanolamine-Phosphate Cytidylyltransferase, EC 2.7.7.14
   (2-Aminoethyl)phosphonate + CTP + proton → CMP-2-aminoethylphosphonate + Diphosphate  (cytosol)
   Genes: SAG0345_RS113985

122. Glycerophosphodiester Phosphodiesterase (Glycerophosphocholine), EC 3.1.4.2, 3.1.4.46
   sn-Glycero-3-phosphocholine + Water → Choline + Glycerol 3-phosphate + proton  (cytosol)
   Genes: WP_000942620.1 or SAG0345_RS120020

123. Choline dehydrogenase (NADP)
   Choline + Nicotinamide adenine dinucleotide phosphate ⇌ betaine aldehyde + proton + Nicotinamide adenine dinucleotide phosphate - reduced  (cytosol)
   Genes: SAG0345_RS117225 or SAG0345_RS117230 or QOR44_RS07990

124. Choline Kinase, EC 2.7.1.32
   ATP + Choline → ADP + choline phosphate(1-) + proton  (cytosol)
   Genes: SAG0345_RS120225 or WP_000659719.1

125. Glycerophosphodiester phosphodiesterase (Glycerophosphoethanolamine), EC 3.1.4.46
   sn-Glycero-3-phosphoethanolamine + Water → Ethanolamine + Glycerol 3-phosphate + proton  (cytosol)
   Genes: WP_000942620.1 or SAG0345_RS120020

126. Glycerophosphodiester phosphodiesterase (Glycerophosphoglycerol), EC 3.1.4.46
   Glycerophosphoglycerol + Water → Glycerol 3-phosphate + Glycerol + proton  (cytosol)
   Genes: WP_000942620.1 or SAG0345_RS120020

127. anteisopentadecanoyl-Diacylglycerol kinase, EC 2.7.1.107
   1,2-Dianteisopentadecanoyl-sn-glycerol + ATP → ADP + proton + 1,2-dianteisopentadecanoyl-sn-glycerol 3-phosphate (12-methyl-tetradecanoyl, anteiso-C15)  (cytosol)
   Genes: WP_000177410.1 or WP_000833762.1 or WP_000744288.1 or SAG0345_RS113280

128. isohexadecanoyl-Diacylglycerol kinase, EC 2.7.1.107
   1,2-Diisohexadecanoyl-sn-glycerol + ATP → ADP + proton + 1,2-diisohexadecanoyl-sn-glycerol 3-phosphate (14-methyl-pentadecanoyl, iso-C16)  (cytosol)
   Genes: WP_000177410.1 or WP_000833762.1 or WP_000744288.1 or SAG0345_RS113280

129. isopentadecanoyl-Diacylglycerol kinase, EC 2.7.1.107
   1,2-Diisopentadecanoyl-sn-glycerol + ATP → ADP + proton + 1,2-diisopentadecanoyl-sn-glycerol 3-phosphate (13-methyl-tetradecanoyl, iso-C15)  (cytosol)
   Genes: WP_000833762.1 or WP_000177410.1 or WP_000744288.1 or SAG0345_RS113280

130. isotetradecanoyl-Diacylglycerol kinase, EC 2.7.1.107
   1,2-Diisotetradecanoyl-sn-glycerol + ATP → ADP + proton + 1,2-diisotetradecanoyl-sn-glycerol 3-phosphate (12-methyl-tridecanoyl, iso-C14)  (cytosol)
   Genes: WP_000833762.1 or WP_000177410.1 or WP_000744288.1 or SAG0345_RS113280

131. Lysolecithin 2,3-acylmutase
   2-Acyl-Sn-Glycero-3-Phosphocholine ⇌ lysophosphatidylcholine  (cytosol)
   Genes: SAG0345_RS117800 or glmM

132. CTP:N-methylethanolamine-phosphate cytidylyltransferase
   N-methylethanolaminium phosphate(1-) + CTP + proton ⇌ CDP-N-methylethanolamine + Diphosphate  (cytosol)
   Genes: SAG0345_RS111875 or WP_001865311.1

133. Phosphoethanolamine Cytidyltransferase, EC 2.7.7.14
   CTP + O-phosphonatoethanaminium(1-) + proton → CDP-ethanolamine(1-) + Diphosphate  (cytosol)
   Genes: SAG0345_RS113985

134. Alkyl Acylglycerol Phosphoethanolamine Transferase
   1-alkyl 2-acylglycerol + CDP-ethanolamine(1-) + proton → 1-alkyl 2-acylglycerol 3-phosphoethanolamine + CMP + Water  (cytosol)
   Genes: SAG0345_RS119600 or WP_000480019.1

Genes: WP_001044784.1, SAG0345_RS117015, SAG0345_RS118310, SAG0345_RS119600, WP_000480019.1, QOR44_RS06790, 1154936.3.598.peg, SAG0345_RS117225, SAG0345_RS117230, QOR44_RS07990, SAG0345_RS120225, WP_000659719.1, SAG0345_RS115095, SAG0345_RS118960, SAG0345_RS113280, WP_000177410.1, WP_000744288.1, WP_000833762.1, QOR44_RS09075, SAG0345_RS111035, SAG0345_RS113985, WP_001021319.1, SAG0345_RS117620, SAG0345_RS117385, SAG0345_RS116720, WP_000166109.1, WP_000396081.1, SAG0345_RS119530, SAG0345_RS111685, QOR44_RS09470, WP_000862124.1, SAG0345_RS119810, SAG0345_RS119525, glpK, WP_000942620.1, SAG0345_RS120020, SAG0345_RS117800, glmM, SAG0345_RS111875, WP_001865311.1, SAG0345_RS114260, WP_000976003.1, SAG0345_RS116345, SAG0345_RS1000000120470